One subsystem of EMBL GEMs Kingella denitrificans ATCC 33394, a genome-scale metabolic model of Kingella denitrificans ATCC 33394: 22 reactions and 9 genes.
The model file names no subsystems; reactions are grouped by the subsystem or pathway that their identifiers have in BiGG, VMH, KEGG or MetaCyc, so a group may be only a fragment of its pathway.

1. Adenosylhomocysteinase, EC 3.3.1.1
   S-Adenosyl-L-homocysteine + H2O <=> Adenosine + L-Homocysteine  (cytosol)

2. Methionine synthase, EC 2.1.1.13
   5-Methyltetrahydrofolate + L-Homocysteine => H+ + L-Methionine + 5,6,7,8-Tetrahydrofolate  (cytosol)
   Genes: metE

3. Methionine adenosyltransferase, EC 2.5.1.6
   ATP + H2O + L-Methionine => S-Adenosyl-L-methionine + Phosphate + Diphosphate  (cytosol)
   Genes: metK

4. Methionine g lyase, EC 4.4.1.11
   H2O + L-Methionine => 2-Oxobutanoate + Ammonium + Methanethiol  (cytosol)
   Genes: metZ

5. Methionine oxidation (spontaneous)
   Hydrogen peroxide + L-Methionine => H2O + L-Methionine Sulfoxide  (cytosol)
   Genes: none (spontaneous)

6. L-methionine-S-oxide reductase, EC 1.8.4.14
   L-Methionine Sulfoxide + Reduced thioredoxin => H2O + L-Methionine + Oxidized thioredoxin  (cytosol)
   Genes: msrAB

7. Methionine oxidation 2 (spontaneous)
   Hydrogen peroxide + L-Methionine => H2O + L-methionine-R-sulfoxide  (cytosol)
   Genes: none (spontaneous)

8. L-methionine-R-sulfoxide reductase, EC 1.8.4.14
   L-methionine-R-sulfoxide + Reduced thioredoxin => H2O + L-Methionine + Oxidized thioredoxin  (cytosol)
   Genes: msrAB

9. METS, EC 2.1.1.13
   5-Methyltetrahydrofolate + L-Homocysteine => L-Methionine + 5,6,7,8-Tetrahydrofolate  (cytosol)
   Genes: metE

10. S-adenosylhomocysteine nucleosidase, EC 3.2.2.9
   S-Adenosyl-L-homocysteine + H2O => Adenine + S-Ribosyl-L-homocysteine  (cytosol)
   Genes: mtnN

11. S-ribosylhomocysteine cleavage enzyme, EC 4.4.1.21
   S-Ribosyl-L-homocysteine => 4,5-dihydroxy-2,3-pentanedione + L-Homocysteine  (cytosol)
   Genes: I6I17_RS05195

12. 4,5-dihydroxy-2,3-pentanedione cyclization (spontaneous)
   4,5-dihydroxy-2,3-pentanedione => (2R,4S)-2-methyl-2,4-dihydroxydihydrofuran-3-one  (cytosol)
   Genes: none (spontaneous)

13. (2R,4S)-2-methyl-2,3,3,4-tetrahydroxytetrahydrofuran synthesis (spontaneous)
   H2O + (2R,4S)-2-methyl-2,4-dihydroxydihydrofuran-3-one => (2R,4S)-2-methyl-2,3,3,4-tetrahydroxytetrahydrofuran  (cytosol)
   Genes: none (spontaneous)

14. Homoserine O trans acetylase, EC 2.3.1.31
   Acetyl-CoA + L-Homoserine <=> CoA + O Acetyl L homoserine  (cytosol)
   Genes: metW and WP_040564992.1

15. O acetylhomoserine  thiol  lyase, EC 2.5.1.49
   Hydrogen sulfide + O Acetyl L homoserine => Acetate + H+ + L-Homocysteine  (cytosol)
   Genes: I6I17_RS10460

16. Metb1, EC 2.5.1.48
   L-Cysteine + O Acetyl L homoserine => Acetate + L-Cystathionine + H+  (cytosol)
   Genes: I6I17_RS10460

17. Cystathionine g lyase, EC 4.4.1.1
   L-Cystathionine + H2O => 2-Oxobutanoate + L-Cysteine + Ammonium  (cytosol)
   Genes: I6I17_RS10460

18. O-succinylhomoserine lyase (L-cysteine), EC 2.5.1.48
   L-Cysteine + O-Succinyl-L-homoserine => L-Cystathionine + H+ + Succinate  (cytosol)
   Genes: I6I17_RS10460 or (metZ and I6I17_RS10460)

19. Cystathionine b-lyase, EC 4.4.1.8
   L-Cystathionine + H2O => L-Homocysteine + Ammonium + Pyruvate  (cytosol)
   Genes: I6I17_RS10460

20. Homoserine O-succinyltransferase, EC 2.3.1.46
   L-Homoserine + Succinyl-CoA => CoA + O-Succinyl-L-homoserine  (cytosol)

21. O-succinylhomoserine lyase (H2S), EC 2.5.1.48
   Hydrogen sulfide + O-Succinyl-L-homoserine => H+ + L-Homocysteine + Succinate  (cytosol)
   Genes: I6I17_RS10460

22. O succinylhomoserine lyase  elimination   reversible, EC 4.2.99.9
   H2O + O-Succinyl-L-homoserine => 2-Oxobutanoate + H+ + Ammonium + Succinate  (cytosol)
   Genes: I6I17_RS10460 or (metZ and I6I17_RS10460)

Genes: mtnN, I6I17_RS10460, metW, WP_040564992.1, metK, metZ, metE, msrAB, I6I17_RS05195

Subsystem: Methionine Metabolism